The Consensus Genome-Scale Metabolic Model of Yeast (vttresearch/Comp2GPR): Transport [c, m]
Organism: Saccharomyces cerevisiae S288C
131 reactions and 39 genes.

- 3-hexaprenyl-4,5-dihydroxybenzoic acid [cytoplasm] ⇌ 3-hexaprenyl-4,5-dihydroxybenzoic acid [mitochondrion]. 3-hexaprenyl-4,5-dihydroxybenzoate transport, no gene assigned. PMID 11583838.
- ADP [cytoplasm] + ATP [mitochondrion] ⇌ ADP [mitochondrion] + ATP [cytoplasm]. ADP/ATP transporter, encoded by PET9 or AAC3 or AAC1. PMID 22672422, 7003152, 14998997.
- L-aspartate [mitochondrion] + L-glutamate [cytoplasm] → L-aspartate [cytoplasm] + L-glutamate [mitochondrion]. aspartate-glutamate transporter, encoded by AGC1. PMID 14622413.
- (R)-carnitine [mitochondrion] + O-acetylcarnitine [cytoplasm] → (R)-carnitine [cytoplasm] + O-acetylcarnitine [mitochondrion]. carnithine-acetylcarnithine carrier, encoded by CRC1.
- coenzyme A [cytoplasm] → coenzyme A [mitochondrion]. coenzyme A transport, encoded by LEU5. PMID 11158296.
- CMP [mitochondrion] + CTP [cytoplasm] + H+ [cytoplasm] → CMP [cytoplasm] + CTP [mitochondrion] + H+ [mitochondrion]. CTP transport, encoded by RIM2. PMID 16844075.
- CMP [mitochondrion] + CTP [cytoplasm] + 2 H+ [cytoplasm] → CMP [cytoplasm] + CTP [mitochondrion] + 2 H+ [mitochondrion]. CTP/CMP antiport, encoded by RIM2. PMID 16194150.
- (R)-lactate [cytoplasm] + H+ [cytoplasm] → (R)-lactate [mitochondrion] + H+ [mitochondrion]. D-lactate transport, no gene assigned. PMID 14871487.
- (R)-lactate [cytoplasm] + pyruvate [mitochondrion] ⇌ (R)-lactate [mitochondrion] + pyruvate [cytoplasm]. D-lactate/pyruvate antiport, no gene assigned. PMID 14871487.
- H+ [cytoplasm] + pyruvate [cytoplasm] → H+ [mitochondrion] + pyruvate [mitochondrion]. pyruvate transport, encoded by (MPC1 and MPC3) or (MPC1 and MPC2). PMID 22628558.
- FADH2 [mitochondrion] → FADH2 [cytoplasm]. fadH2 transport, encoded by FLX1. PMID 8631763.
- GDP [mitochondrion] + GTP [cytoplasm] + H+ [cytoplasm] → GDP [cytoplasm] + GTP [mitochondrion] + H+ [mitochondrion]. GTP/GDP translocase, encoded by GGC1. PMID 14998997.
- iron(2+) [cytoplasm] → iron(2+) [mitochondrion]. iron (II) transport, encoded by MRS3 or MRS4. PMID 9660806.
- isopentenyl diphosphate [cytoplasm] ⇌ isopentenyl diphosphate [mitochondrion]. isopentenyl diphosphate transport, no gene assigned. PMID 11583838.
- L-glutamate [cytoplasm] → L-glutamate [mitochondrion]. L-glutamate transport, encoded by AGC1. PMID 14622413.
- (S)-lactate [cytoplasm] ⇌ (S)-lactate [mitochondrion]. L-lactate transport, encoded by JEN1. PMID 17761666.
- NAD [cytoplasm] → NAD [mitochondrion]. NAD transport, encoded by YEA6 or YIA6. PMID 16291748, 9169870.
- dAMP [mitochondrion] + NAD [cytoplasm] → dAMP [cytoplasm] + NAD [mitochondrion]. NAD transport, encoded by YIA6. PMID 16291748.
- AMP [mitochondrion] + NAD [cytoplasm] → AMP [cytoplasm] + NAD [mitochondrion]. NAD transport, encoded by YIA6. PMID 16291748.
- dGMP [mitochondrion] + NAD [cytoplasm] → dGMP [cytoplasm] + NAD [mitochondrion]. NAD transport, encoded by YIA6. PMID 16291748.
- H+ [cytoplasm] + ornithine [mitochondrion] → H+ [mitochondrion] + ornithine [cytoplasm]. ornithine transport, encoded by ORT1. PMID 10428783.
- H+ [cytoplasm] + oxaloacetate [cytoplasm] → H+ [mitochondrion] + oxaloacetate [mitochondrion]. oxaloacetate transport, encoded by OAC1.
- pentaprenyl diphosphate [cytoplasm] ⇌ pentaprenyl diphosphate [mitochondrion]. pentaprenyl diphosphate transport, no gene assigned. PMID 11583838.
- H+ [cytoplasm] + phosphate [cytoplasm] → H+ [mitochondrion] + phosphate [mitochondrion]. phosphate transport, encoded by PIC2 or MIR1.
- S-adenosyl-L-methionine [cytoplasm] ⇌ S-adenosyl-L-methionine [mitochondrion]. S-adenosyl-L-methionine transport, encoded by PET8. PMID 14609944.
- phosphate [mitochondrion] + succinate [cytoplasm] → phosphate [cytoplasm] + succinate [mitochondrion]. succinate transport, encoded by DIC1.
- fumarate [mitochondrion] + succinate [cytoplasm] → fumarate [cytoplasm] + succinate [mitochondrion]. succinate-fumarate transport, encoded by SFC1. PMID 9395087.
- TDP [cytoplasm] → TDP [mitochondrion]. thiamine diphosphate transport, encoded by TPC1. PMID 12411483.
- FMN [mitochondrion] + H+ [cytoplasm] + UMP [mitochondrion] + UTP [cytoplasm] → FMN [cytoplasm] + H+ [mitochondrion] + UMP [cytoplasm] + UTP [mitochondrion]. UTP transport, encoded by RIM2. PMID 16844075.
- 2 H+ [cytoplasm] + UMP [mitochondrion] + UTP [cytoplasm] → 2 H+ [mitochondrion] + UMP [cytoplasm] + UTP [mitochondrion]. UTP/UMP antiport, encoded by RIM2. PMID 16194150.
- 7-phospho-2-dehydro-3-deoxy-D-arabino-heptonic acid [cytoplasm] ⇌ 7-phospho-2-dehydro-3-deoxy-D-arabino-heptonic acid [mitochondrion]. 2-dehydro-3-deoxy-D-arabino-heptonate7-phohsphate transport, no gene assigned.
- 2-dehydropantoate [cytoplasm] ⇌ 2-dehydropantoate [mitochondrion]. 2-dehydropantoate transport, no gene assigned.
- 2-isopropylmalate [cytoplasm] ⇌ 2-isopropylmalate [mitochondrion]. 2-isopropylmalate transport, encoded by OAC1.
- 2-methylbutanol [cytoplasm] ⇌ 2-methylbutanol [mitochondrion]. 2-methyl-1-butanol transport, no gene assigned.
- 2-methylbutanal [cytoplasm] ⇌ 2-methylbutanal [mitochondrion]. 2-methylbutanal transport, no gene assigned.
- isobutyraldehyde [cytoplasm] ⇌ isobutyraldehyde [mitochondrion]. 2-methylpropanal transport, no gene assigned.
- 2-oxobutanoate [cytoplasm] ⇌ 2-oxobutanoate [mitochondrion]. 2-oxobutanoate transporter, encoded by AQR1 or JEN1.
- 2-phenylethanol [mitochondrion] ⇌ 2-phenylethanol [cytoplasm]. 2-phenylethanol transport, no gene assigned.
- (2S)-2-isopropyl-3-oxosuccinate [cytoplasm] ⇌ (2S)-2-isopropyl-3-oxosuccinate [mitochondrion]. 3-carboxy-4-methyl-2-oxopentanoate transport, no gene assigned.
- (S)-3-methyl-2-oxopentanoate [cytoplasm] ⇌ (S)-3-methyl-2-oxopentanoate [mitochondrion]. 3-methyl-2-oxopentanoate transport, no gene assigned.
- 3-methylbutanal [cytoplasm] ⇌ 3-methylbutanal [mitochondrion]. 3-methylbutanal transport, no gene assigned. MetaNetX ID curated (PR #220)
- 3-hexaprenyl-4-hydroxybenzoic acid [cytoplasm] ⇌ 3-hexaprenyl-4-hydroxybenzoic acid [mitochondrion]. 3-octaprenyl-4-hydroxybenzoate transport, no gene assigned.
- 4-aminobenzoate [cytoplasm] ⇌ 4-aminobenzoate [mitochondrion]. 4-aminobenzoate transport, no gene assigned.
- 4-aminobutanal [cytoplasm] ⇌ 4-aminobutanal [mitochondrion]. 4-aminobutanal transport, no gene assigned.
- gamma-aminobutyrate [cytoplasm] ⇌ gamma-aminobutyrate [mitochondrion]. 4-aminobutyrate transport, no gene assigned.
- 4-hydroxy-2-oxoglutarate [cytoplasm] ⇌ 4-hydroxy-2-oxoglutarate [mitochondrion]. 4-hydroxy-2-oxoglutarate transport, no gene assigned.
- 4-hydroxybenzoate [cytoplasm] ⇌ 4-hydroxybenzoate [mitochondrion]. 4-hydroxybenzoate transport, no gene assigned.
- 5-aminolevulinate [cytoplasm] ⇌ 5-aminolevulinate [mitochondrion]. 5-aminolevulinate transport, no gene assigned.
- acetaldehyde [mitochondrion] ⇌ acetaldehyde [cytoplasm]. acetaldehyde transport, no gene assigned.
- adenine [cytoplasm] ⇌ adenine [mitochondrion]. adenine transport, no gene assigned.
- adenosine 3',5'-bismonophosphate [cytoplasm] ⇌ adenosine 3',5'-bismonophosphate [mitochondrion]. adenosine 3',5'-bisphosphate transport, encoded by MRX21.
- H+ [cytoplasm] + L-arginine [cytoplasm] → H+ [mitochondrion] + L-arginine [mitochondrion]. arginine transport, encoded by RTC2. PMID 9874237.
- L-asparagine [cytoplasm] → L-asparagine [mitochondrion]. asparagine transport, encoded by GNP1.
- carbon dioxide [cytoplasm] ⇌ carbon dioxide [mitochondrion]. CO2 transport, no gene assigned.
- D-erythrose 4-phosphate [cytoplasm] ⇌ D-erythrose 4-phosphate [mitochondrion]. D-erythrose 4-phosphate transport, no gene assigned.
- 7,8-dihydroneopterin [cytoplasm] ⇌ 7,8-dihydroneopterin [mitochondrion]. dhnpt transport, no gene assigned.
- dihydrofolic acid [cytoplasm] ⇌ dihydrofolic acid [mitochondrion]. dihydrofolate transport, no gene assigned.
- 7,8-dihydropteroate [cytoplasm] ⇌ 7,8-dihydropteroate [mitochondrion]. dihydropteroate transport, no gene assigned. MetaNetX ID curated (PR #220)
- dihydroxyacetone phosphate [mitochondrion] ⇌ dihydroxyacetone phosphate [cytoplasm]. dihydroxyacetone phosphate transport, no gene assigned. PMID 22672422.
- ethanol [cytoplasm] ⇌ ethanol [mitochondrion]. ethanol transport, mitochondrial, no gene assigned.
- farnesyl diphosphate [cytoplasm] ⇌ farnesyl diphosphate [mitochondrion]. farnesyl diphosphate transport, no gene assigned.
- formate [mitochondrion] → formate [cytoplasm]. formate transport, no gene assigned.
- glycerol 3-phosphate [cytoplasm] ⇌ glycerol 3-phosphate [mitochondrion]. glycerol-3-phosphate shuttle, no gene assigned. PMID 22672422.
- L-glycine [cytoplasm] ⇌ L-glycine [mitochondrion]. glycine transport, encoded by YMC1.
- glycolaldehyde [cytoplasm] ⇌ glycolaldehyde [mitochondrion]. glycoaldehyde transport, no gene assigned.
- guanine [cytoplasm] ⇌ guanine [mitochondrion]. guanine transport, no gene assigned.
- guanosine [cytoplasm] → guanosine [mitochondrion]. guanosine transport, no gene assigned.
- L-histidine [cytoplasm] → L-histidine [mitochondrion]. L-histidine transport, mitochondrial, encoded by RTC2.
- 3-hydroxy-3-methylglutaryl-CoA [cytoplasm] ⇌ 3-hydroxy-3-methylglutaryl-CoA [mitochondrion]. hydroxymethylglutaryl-CoA transport, no gene assigned.
- indol-3-ylacetaldehyde [cytoplasm] ⇌ indol-3-ylacetaldehyde [mitochondrion]. indole-3-acetaldehyde transport, no gene assigned.
- indole-3-acetate [cytoplasm] ⇌ indole-3-acetate [mitochondrion]. indole-3-acetate transport, no gene assigned.
- isoamylol [cytoplasm] ⇌ isoamylol [mitochondrion]. isoamyl alcohol transport, no gene assigned.
- isobutanol [cytoplasm] ⇌ isobutanol [mitochondrion]. isobutyl alcohol transport, no gene assigned.
- L-alanine [mitochondrion] → L-alanine [cytoplasm]. L-alanine transport, no gene assigned.
- (R)-carnitine [mitochondrion] → (R)-carnitine [cytoplasm]. L-carnitine transport, encoded by CRC1.
- erythro-4-hydroxy-L-glutamic acid [cytoplasm] ⇌ erythro-4-hydroxy-L-glutamic acid [mitochondrion]. L-erythro-4-hydroxyglutamate transport, no gene assigned.
- L-isoleucine [mitochondrion] → L-isoleucine [cytoplasm]. L-isoleucine transport, no gene assigned.
- L-proline [cytoplasm] ⇌ L-proline [mitochondrion]. L-proline transport, no gene assigned.
- L-lysine [cytoplasm] → L-lysine [mitochondrion]. lysine transport, encoded by RTC2.
- L-methionine [mitochondrion] → L-methionine [cytoplasm]. methionine transport, encoded by GNP1.
- ammonium [cytoplasm] ⇌ ammonium [mitochondrion]. NH3 transport, no gene assigned.
- O-acetylcarnitine [cytoplasm] → O-acetylcarnitine [mitochondrion]. O-acetylcarnintine transport into mitochondria, encoded by CRC1.
- oxygen [cytoplasm] ⇌ oxygen [mitochondrion]. O2 transport, no gene assigned.
- pantetheine 4'-phosphate [cytoplasm] ⇌ pantetheine 4'-phosphate [mitochondrion]. panthetheine 4'-phosphate transport, no gene assigned.
- phenylacetaldehyde [cytoplasm] ⇌ phenylacetaldehyde [mitochondrion]. phenylacetaldehyde transport, no gene assigned.
- L-phenylalanine [cytoplasm] → L-phenylalanine [mitochondrion]. phenylalanine transport, no gene assigned.
- protoporphyrinogen [cytoplasm] ⇌ protoporphyrinogen [mitochondrion]. protoporphyrinogen IX transport, no gene assigned.
- PRPP [cytoplasm] ⇌ PRPP [mitochondrion]. PRPP transport, no gene assigned.
- diphosphate [cytoplasm] ⇌ diphosphate [mitochondrion]. pyrophosphate transport, no gene assigned.
- quinolinate [cytoplasm] ⇌ quinolinate [mitochondrion]. quinolinate transport, no gene assigned.
- riboflavin [cytoplasm] → riboflavin [mitochondrion]. riboflavin transport, no gene assigned.
- S-adenosyl-L-homocysteine [cytoplasm] ⇌ S-adenosyl-L-homocysteine [mitochondrion]. S-adenosyl-L-homocysteine transport, no gene assigned.
- L-serine [cytoplasm] ⇌ L-serine [mitochondrion]. serine transport, encoded by GNP1.
- L-threonine [cytoplasm] → L-threonine [mitochondrion]. threonine transport, encoded by GNP1.
- L-tryptophan [cytoplasm] → L-tryptophan [mitochondrion]. tryptophan transport, no gene assigned.
- tryptophol [cytoplasm] ⇌ tryptophol [mitochondrion]. tryptophol transport, no gene assigned.
- L-tyrosine [cytoplasm] → L-tyrosine [mitochondrion]. tyrosine transport, no gene assigned.
- L-valine [cytoplasm] ⇌ L-valine [mitochondrion]. valine transport, no gene assigned.
- H2O [cytoplasm] ⇌ H2O [mitochondrion]. water diffusion, no gene assigned.
- H+ [cytoplasm] → H+ [mitochondrion]. proton leak, no gene assigned. PMID 22672422.
- heme a [mitochondrion] ⇌ heme a [cytoplasm]. heme a transport, no gene assigned.
- Mg(2+) [cytoplasm] ⇌ Mg(2+) [mitochondrion]. Magnesium transporter MRS2, mitochondrial (RNA-splicing protein MRS2), encoded by MRS2 or MFM1. added after new annotation (PR #142)
- ATP [mitochondrion] + H2O [mitochondrion] + porphyrin [mitochondrion] ⇌ ADP [mitochondrion] + H+ [mitochondrion] + phosphate [mitochondrion] + porphyrin [cytoplasm]. Iron-sulfur clusters transporter ATM1, mitochondrial, encoded by ATM1 and HEM15 and MDL1. added after new annotation (PR #142)
- N-acetyl-L-glutamate [cytoplasm] ⇌ N-acetyl-L-glutamate [mitochondrion]. N-acetyl-L-glutamate transport, no gene assigned. added after the Biolog update (PR #149); N-acetyl-L-glutamate_N Source
- H+ [cytoplasm] + nicotinate [cytoplasm] ⇌ H+ [mitochondrion] + nicotinate [mitochondrion]. nicotinate transport, no gene assigned. added after Gapfilling (PR #185); seed:rxn12806; unknown transporter
- ATP [cytoplasm] + H2O [cytoplasm] + propionyl-CoA [cytoplasm] → ADP [mitochondrion] + H+ [mitochondrion] + phosphate [mitochondrion] + propionyl-CoA [mitochondrion]. propionyl-CoA transport, no gene assigned. added after Gapfilling (PR #185); unknown transporter
- oleate [cytoplasm] ⇌ oleate [mitochondrion]. oleate transport, no gene assigned. added after Gapfilling (PR #185); rhea:33655; unknown transporter
- L-glutamine [cytoplasm] ⇌ L-glutamine [mitochondrion]. L-glutamine transport, no gene assigned. added after Gapfilling (PR #185); seed:rxn08625; unknown transporter
- O-acetyl-L-serine [cytoplasm] ⇌ O-acetyl-L-serine [mitochondrion]. O-acetyl-L-serine transport, no gene assigned. added after Gapfilling (PR #185); rhea:29659;unknown transporter
- hydrogen sulfide [cytoplasm] ⇌ hydrogen sulfide [mitochondrion]. hydrogen sulfide transport, no gene assigned. added after Gapfilling (PR #185); seed:rxn08689; unknown transporter
- H+ [cytoplasm] + L-cysteinylglycine [cytoplasm] ⇌ H+ [mitochondrion] + L-cysteinylglycine [mitochondrion]. L-cysteinylglycine transport, no gene assigned. added after Gapfilling (PR #185); seed:rxn05529; unknown transporter
- thiosulfate [cytoplasm] ⇌ thiosulfate [mitochondrion]. thiosulfate transport, no gene assigned. added after Gapfilling (PR #185); rhea:32807; unknown transporter
- sulphite [cytoplasm] ⇌ sulphite [mitochondrion]. sulphite transport, no gene assigned. added after Gapfilling (PR #185); seed:rxn09260; unknown transporter
- ethyl hexanoate [mitochondrion] ⇌ ethyl hexanoate [cytoplasm]. ethyl hexanoate transport, mitochondrial, no gene assigned. added for FA ester pathways (PR #190)
- ethyl octanoate [mitochondrion] ⇌ ethyl octanoate [cytoplasm]. ethyl octanoate transport, mitochondrial, no gene assigned. added for FA ester pathways (PR #190)
- ethyl butanoate [mitochondrion] ⇌ ethyl butanoate [cytoplasm]. ethyl butanoate transport, mitochondrial, no gene assigned. added for FA ester pathways (PR #190)
- hexyl acetate [mitochondrion] → hexyl acetate [cytoplasm]. hexyl acetate transport, mitochondrial, no gene assigned. added for FA ester pathways (PR #190)
- ethyl decanoate [mitochondrion] → ethyl decanoate [cytoplasm]. ethyl decanoate transport, mitochondrial, no gene assigned. added for FA ester pathways (PR #190)
- ethyl acetate [mitochondrion] → ethyl acetate [cytoplasm]. ethyl acetate transport, mitochondrial, no gene assigned. added for FA ester pathways (PR #190)
- propanol [mitochondrion] ⇌ propanol [cytoplasm]. 1-propyl alcohol transport, mitochondrial, no gene assigned. added for FA ester pathways (PR #190)
- methionol [mitochondrion] ⇌ methionol [cytoplasm]. methionol transport, mitochondrial, no gene assigned. added for FA ester pathways (PR #190)
- tyrosol [mitochondrion] ⇌ tyrosol [cytoplasm]. tyrosol transport, mitochondrial, no gene assigned. added for FA ester pathways (PR #190)
- ethyl propionate [mitochondrion] ⇌ ethyl propionate [cytoplasm]. ethyl propionate transport, mitochondrial, no gene assigned. added for FA ester pathways (PR #190)
- H+ [cytoplasm] + polyphosphate [cytoplasm] ⇌ H+ [mitochondrion] + polyphosphate [mitochondrion]. polyphosphate transport, c-m, no gene assigned. Volatile esters and polyphosphate curation (PR #337)
- 2-oxoadipic acid [mitochondrion] + 2-oxoglutarate [cytoplasm] ⇌ 2-oxoadipic acid [cytoplasm] + 2-oxoglutarate [mitochondrion]. 2-oxoadipate and 2-oxoglutarate transport, encoded by ODC2 or ODC1. PMID 16844075, 11013234.
- 2-oxoglutarate [cytoplasm] + citrate [mitochondrion] ⇌ 2-oxoglutarate [mitochondrion] + citrate [cytoplasm]. AKG transporter, mitochonrial, encoded by YHM2. PMID 20371607.
- (S)-malate [cytoplasm] + 2-oxoglutarate [mitochondrion] → (S)-malate [mitochondrion] + 2-oxoglutarate [cytoplasm]. oxoglutarate/malate exchange, encoded by ODC2 or ODC1. PMID 16844075.
- (S)-malate [mitochondrion] + citrate [cytoplasm] ⇌ (S)-malate [cytoplasm] + citrate [mitochondrion]. citrate transport, encoded by CTP1.
- (S)-malate [cytoplasm] + phosphate [mitochondrion] → (S)-malate [mitochondrion] + phosphate [cytoplasm]. malate transport, encoded by DIC1.
- citrate [cytoplasm] + phosphoenolpyruvate [mitochondrion] ⇌ citrate [mitochondrion] + phosphoenolpyruvate [cytoplasm]. citrate transport, encoded by CTP1.
- citrate [cytoplasm] + isocitrate [mitochondrion] ⇌ citrate [mitochondrion] + isocitrate [cytoplasm]. citrate transport, encoded by CTP1.